Cardiolipin Biosynthesis CL(10:0/12:0/18:0/i-22:0) (SMP0176602, PW178294)

Organism: Homo sapiens
Category: Metabolite Pathway / Metabolic

Summary:
Cardiolipin (CL) is an important component of the inner mitochondrial membrane where it constitutes about 20% of the total lipid composition. It is essential for the optimal function of numerous enzymes that are involved in mitochondrial energy metabolism (Wikipedia). Cardiolipin biosynthesis occurs mainly in the mitochondria, but there also exists an alternative synthesis route for CDP-diacylglycerol that takes place in the endoplasmic reticulum. This second route may supplement this pathway. All membrane-localized enzymes are coloured dark green in the image. First, dihydroxyacetone phosphate (or glycerone phosphate) from glycolysis is used by the cytosolic enzyme glycerol-3-phosphate dehydrogenase [NAD(+)] to synthesize sn-glycerol 3-phosphate. Second, the mitochondrial outer membrane enzyme glycerol-3-phosphate acyltransferase esterifies an acyl-group to the sn-1 position of sn-glycerol 3-phosphate to form 1-acyl-sn-glycerol 3-phosphate (lysophosphatidic acid or LPA). Third, the enzyme 1-acyl-sn-glycerol-3-phosphate acyltransferase converts LPA into phosphatidic acid (PA or 1,2-diacyl-sn-glycerol 3-phosphate) by esterifying an acyl-group to the sn-2 position of the glycerol backbone. PA is then transferred to the inner mitochondrial membrane to continue cardiolipin synthesis. Fourth, magnesium-dependent phosphatidate cytidylyltransferase catalyzes the conversion of PA into CDP-diacylglycerol. Fifth, CDP-diacylglycerol--glycerol-3-phosphate 3-phosphatidyltransferase synthesizes phosphatidylglycerophosphate (PGP). Sixth, phosphatidylglycerophosphatase and protein-tyrosine phosphatase dephosphorylates PGP to form phosphatidylglycerol (PG). Last, cardiolipin synthase catalyzes the synthesis of cardiolipin by transferring a phosphatidyl group from a second CDP-diacylglycerol to PG. It requires a divalent metal cation cofactor.

References:
PMID 16678169, PMID 21173190, PMID 22409430, PMID 18238778, PMID 16460752, PMID 24549054, PMID 7772607, PMID 14702039, PMID 17974005